Tepidimicrobiaceae_MAG_06__testmultiplegenomes_RAST_fbamodel_SEED_model (TheMEMOLab/SalmonMicrobialGenomeAtlas_SMGA): Reactions with no subsystem (part 2 of 2)
Organism: an organism or community that the file does not name
172 reactions and 186 genes.

82. N-Acetyl-D-glucosamine(anhydrous)N-Acetylmuramyl-tripeptide amidase
   H2O + N-Acetyl-D-glucosamine(anhydrous)N-Acetylmuramyl-tripeptide ⇌ L-alanine-D-glutamate-meso-2,6-diaminoheptanedioate + N-Acetyl-D-glucosamine(anhydrous)N-Acetylmuramic acid  (cytosol_0)
   Genes: Tepidimicrobiaceae_MAG_06__testmultiplegenomes.RAST.CDS.985 or Tepidimicrobiaceae_MAG_06__testmultiplegenomes.RAST.CDS.1155 or Tepidimicrobiaceae_MAG_06__testmultiplegenomes.RAST.CDS.136

83. anhydrous-N-Acetylmuramyl-tripeptide amidase
   H2O + 1,6-anhydrous-N-Acetylmuramyl-tripeptide ⇌ L-alanine-D-glutamate-meso-2,6-diaminoheptanedioate + 1,6-anhydrous-N-Acetylmuramate  (cytosol_0)
   Genes: Tepidimicrobiaceae_MAG_06__testmultiplegenomes.RAST.CDS.1155 or Tepidimicrobiaceae_MAG_06__testmultiplegenomes.RAST.CDS.136 or Tepidimicrobiaceae_MAG_06__testmultiplegenomes.RAST.CDS.985

84. anhydrous-N-Acetylmuramyl-tetrapeptide amidase
   H2O + 1,6-anhydrous-N-Acetylmuramyl-tetrapeptide ⇌ L-alanine-D-glutamate-meso-2,6-diaminoheptanedioate-D-alanine + 1,6-anhydrous-N-Acetylmuramate  (cytosol_0)
   Genes: Tepidimicrobiaceae_MAG_06__testmultiplegenomes.RAST.CDS.985 or Tepidimicrobiaceae_MAG_06__testmultiplegenomes.RAST.CDS.1155 or Tepidimicrobiaceae_MAG_06__testmultiplegenomes.RAST.CDS.136

85. isohexadecanoyl-Diacylglycerol kinase, EC 2.7.1.107
   ATP + 1,2-Diisohexadecanoyl-sn-glycerol → ADP + 1,2-diisohexadecanoyl-sn-glycerol 3-phosphate  (cytosol_0)
   Genes: Tepidimicrobiaceae_MAG_06__testmultiplegenomes.RAST.CDS.824

86. isohexadecanoyl-phosphatidate cytidylyltransferase, EC 2.7.7.41
   CTP + 1,2-diisohexadecanoyl-sn-glycerol 3-phosphate → PPi + H+ + CDP-1,2-diisohexadecanoylglycerol  (cytosol_0)
   Genes: Tepidimicrobiaceae_MAG_06__testmultiplegenomes.RAST.CDS.478

87. isohexadecanoyl-CDPdiacylglycerol:sn-glycerol-3-phosphate 3-phosphatidyltransferase, EC 2.7.8.5
   Glycerol-3-phosphate + CDP-1,2-diisohexadecanoylglycerol ⇌ CMP + Diisohexadecanoylphosphatidylglycerophosphate  (cytosol_0)
   Genes: Tepidimicrobiaceae_MAG_06__testmultiplegenomes.RAST.CDS.1396

88. diacylglycerol kinase (n-C18:0), EC 2.7.1.107
   ATP + 1,2-Diacyl-sn-glycerol dioctadecanoyl → ADP + 1,2-dioctadecanoyl-sn-glycerol 3-phosphate  (cytosol_0)
   Genes: Tepidimicrobiaceae_MAG_06__testmultiplegenomes.RAST.CDS.824

89. CDP-diacylglycerol synthetase (n-C18:0), EC 2.7.7.41
   CTP + 1,2-dioctadecanoyl-sn-glycerol 3-phosphate → PPi + H+ + CDP-1,2-dioctadecanoylglycerol  (cytosol_0)
   Genes: Tepidimicrobiaceae_MAG_06__testmultiplegenomes.RAST.CDS.478

90. Phosphatidylglycerol synthase (n-C18:0), EC 2.7.8.5
   Glycerol-3-phosphate + CDP-1,2-dioctadecanoylglycerol ⇌ CMP + Phosphatidylglycerophosphate dioctadecanoyl  (cytosol_0)
   Genes: Tepidimicrobiaceae_MAG_06__testmultiplegenomes.RAST.CDS.1396

91. phosphatidylglycerol phosphate phosphatase (n-C18:0), EC 3.1.3.27
   H2O + Phosphatidylglycerophosphate dioctadecanoyl → Phosphate + Phosphatidylglycerol dioctadecanoyl + H+  (cytosol_0)
   Genes: unknown gene

92. cardiolipin hydrolase (periplasm, n-C18:0)
   Phosphatidylglycerol dioctadecanoyl + 1,2-dioctadecanoyl-sn-glycerol 3-phosphate → H2O + cardiolipin tetraoctadecanoyl  (cytosol_0)
   Genes: unknown gene

93. cardiolipin synthase (periplasmic, n-C18:0)
   Glycerol + cardiolipin tetraoctadecanoyl → 2 Phosphatidylglycerol dioctadecanoyl  (cytosol_0)
   Genes: unknown gene

94. stearoyl-cardiolipin synthase
   2 Phosphatidylglycerol dioctadecanoyl → Glycerol + Stearoylcardiolipin (B. subtilis)  (cytosol_0)
   Genes: unknown gene

95. Phosphatidylserine syntase (n-C18:0), EC 2.7.8.8
   CDP-1,2-dioctadecanoylglycerol + L-Serine → phosphatidylserine dioctadecanoyl + CMP + 2 H+  (cytosol_0)
   Genes: unknown gene

96. Phosphatidylserine decarboxylase (n-C18:0), EC 4.1.1.65
   2 H+ + phosphatidylserine dioctadecanoyl → CO2 + phosphatidylethanolamine dioctadecanoyl  (cytosol_0)
   Genes: unknown gene

97. Poly(glycerol-phosphate) alpha-glucosyltransferase, EC 2.4.1.52
   45 UDP-glucose + Prenol-45n teichoic acid ⇌ 45 UDP + Prenol-45n teichoic acid-glucose substituted  (cytosol_0)
   Genes: Tepidimicrobiaceae_MAG_06__testmultiplegenomes.RAST.CDS.1953 or Tepidimicrobiaceae_MAG_06__testmultiplegenomes.RAST.CDS.1746

98. NADH:hydrogen-peroxide oxidoreductase, EC 1.11.1.1
   NADH + H2O2 + H+ → 2 H2O + NAD  (cytosol_0)
   Genes: Tepidimicrobiaceae_MAG_06__testmultiplegenomes.RAST.CDS.279 or Tepidimicrobiaceae_MAG_06__testmultiplegenomes.RAST.CDS.280

99. fatty-acid--CoA ligase (hexadecenoate), peroxisomal
   ATP + CoA + hexadecenoate → PPi + AMP + Hexadecenoyl-CoA  (cytosol_0)
   Genes: Tepidimicrobiaceae_MAG_06__testmultiplegenomes.RAST.CDS.1166

100. 1-octadec-7-enoyl-sn-glycerol 3-phosphate O-acyltransferase (n-C18:1), EC 2.3.1.51
   H+ + Octadecenoyl-ACP + 1-octadec-11-enoyl-sn-glycerol 3-phosphate → ACP + 1,2-dioctadec-11-enoyl-sn-glycerol 3-phosphate  (cytosol_0)
   Genes: Tepidimicrobiaceae_MAG_06__testmultiplegenomes.RAST.CDS.1423

101. isoheptadecanoyl-Diacylglycerol kinase, EC 2.7.1.107
   ATP + 1,2-Diisoheptadecanoyl-sn-glycerol ⇌ ADP + 1,2-diisoheptadecanoyl-sn-glycerol 3-phosphate  (cytosol_0)
   Genes: Tepidimicrobiaceae_MAG_06__testmultiplegenomes.RAST.CDS.824

102. isoheptadecanoyl-phosphatidate cytidylyltransferase, EC 2.7.7.41
   CTP + 1,2-diisoheptadecanoyl-sn-glycerol 3-phosphate → PPi + H+ + CDP-1,2-diisoheptadecanoylglycerol  (cytosol_0)
   Genes: Tepidimicrobiaceae_MAG_06__testmultiplegenomes.RAST.CDS.478

103. isoheptadecanoyl-CDPdiacylglycerol:sn-glycerol-3-phosphate 3-phosphatidyltransferase, EC 2.7.8.5
   Glycerol-3-phosphate + CDP-1,2-diisoheptadecanoylglycerol ⇌ CMP + Diisoheptadecanoylphosphatidylglycerophosphate  (cytosol_0)
   Genes: Tepidimicrobiaceae_MAG_06__testmultiplegenomes.RAST.CDS.1396

104. 3-hydroxyacyl-[acyl-carrier-protein] dehydratase (n-C18:0), EC 4.2.1.61
   R-3-Hydroxyoctadecanoyl-acyl-carrierprotein- ⇌ H2O + trans-octadec-2-enoyl-[acyl-carrier protein]  (cytosol_0)
   Genes: Tepidimicrobiaceae_MAG_06__testmultiplegenomes.RAST.CDS.2059

105. enoyl-[acyl-carrier-protein] reductase (NADH) (n-C18:0), EC 1.3.1.9
   NADH + H+ + trans-octadec-2-enoyl-[acyl-carrier protein] ⇌ NAD + Octadecanoyl-ACP  (cytosol_0)
   Genes: Tepidimicrobiaceae_MAG_06__testmultiplegenomes.RAST.CDS.2057

106. 10-methyl-3-hydroxy-dodecanoyl-ACP hydro-lyase, EC 4.2.1.0
   10-methyl-3-hydroxy-dodecanoyl-ACP ⇌ H2O + 10-methyl-trans-dodec-2-enoyl-ACP  (cytosol_0)
   Genes: Tepidimicrobiaceae_MAG_06__testmultiplegenomes.RAST.CDS.2059

107. 3-Oxooctodecanoyl-ACP:malonyl-[acyl-carrier-protein] C-acyltransferase (decarboxylating), EC 2.3.1.0
   hexadecanoyl-acp + Malonyl-acyl-carrierprotein- → CO2 + ACP + 3-Oxooctodecanoyl-ACP  (cytosol_0)
   Genes: Tepidimicrobiaceae_MAG_06__testmultiplegenomes.RAST.CDS.1340

108. 3-Hydroxyoctodecanoyl-ACP:NADP+ oxidoreductase, EC 1.1.1.0
   NADPH + H+ + 3-Oxooctodecanoyl-ACP ⇌ NADP + 3-Hydroxyoctodecanoyl-ACP  (cytosol_0)
   Genes: Tepidimicrobiaceae_MAG_06__testmultiplegenomes.RAST.CDS.1342

109. trans-Octodec-2-enoyl-ACP hydro-lyase, EC 4.2.1.0
   3-Hydroxyoctodecanoyl-ACP ⇌ H2O + trans-Octodec-2-enoyl-ACP  (cytosol_0)
   Genes: Tepidimicrobiaceae_MAG_06__testmultiplegenomes.RAST.CDS.2059

110. isopentadecanoyl-lipoteichoic acid synthesis (n=24), linked, N-acetylglucosamine substituted, EC 2.7.8.-
   24 UDP-N-acetylglucosamine + Isopentadecanoyllipoteichoic acid (n=24), linked, unsubstituted ⇌ 24 UDP + Isopentadecanoyllipoteichoic acid (n=24), linked, N-acetyl-D-glucosamine  (cytosol_0)
   Genes: Tepidimicrobiaceae_MAG_06__testmultiplegenomes.RAST.CDS.429 or Tepidimicrobiaceae_MAG_06__testmultiplegenomes.RAST.CDS.1449

111. rxn04132
   H2O + 5-Hydroxyisourate → CO2 + H+ + (R)-Allantoin  (cytosol_0)
   Genes: unknown gene

112. anteisopentadecanoyl-Diacylglycerol kinase, EC 2.7.1.107
   ATP + 1,2-Dianteisopentadecanoyl-sn-glycerol ⇌ ADP + 1,2-dianteisopentadecanoyl-sn-glycerol 3-phosphate  (cytosol_0)
   Genes: Tepidimicrobiaceae_MAG_06__testmultiplegenomes.RAST.CDS.824

113. anteisopentadecanoyl-phosphatidate cytidylyltransferase, EC 2.7.7.41
   CTP + 1,2-dianteisopentadecanoyl-sn-glycerol 3-phosphate → PPi + H+ + CDP-1,2-dianteisopentadecanoylglycerol  (cytosol_0)
   Genes: Tepidimicrobiaceae_MAG_06__testmultiplegenomes.RAST.CDS.478

114. anteisopentadecanoyl-CDPdiacylglycerol:sn-glycerol-3-phosphate 3-phosphatidyltransferase, EC 2.7.8.5
   Glycerol-3-phosphate + CDP-1,2-dianteisopentadecanoylglycerol ⇌ CMP + Dianteisopentadecanoylphosphatidylglycerophosphate  (cytosol_0)
   Genes: Tepidimicrobiaceae_MAG_06__testmultiplegenomes.RAST.CDS.1396

115. FACOAL140(ISO), EC 6.2.1.3
   ATP + CoA + fa1 → PPi + AMP + fa1coa  (cytosol_0)
   Genes: Tepidimicrobiaceae_MAG_06__testmultiplegenomes.RAST.CDS.1166

116. isotetradecanoyl-lipoteichoic acid synthesis (n=24), linked, glucose substituted, EC 2.4.1.52
   24 UDP-glucose + Isotetradecanoyllipoteichoic acid (n=24), linked, unsubstituted ⇌ 24 UDP + Isotetradecanoyllipoteichoic acid (n=24), linked, glucose substituted  (cytosol_0)
   Genes: Tepidimicrobiaceae_MAG_06__testmultiplegenomes.RAST.CDS.1746 or Tepidimicrobiaceae_MAG_06__testmultiplegenomes.RAST.CDS.1953

117. PPTT, EC 2.5.1.-, 2.5.1.33
   Isopentenyldiphosphate + pendp → PPi + H+ + all-trans-Hexaprenyl diphosphate  (cytosol_0)
   Genes: Tepidimicrobiaceae_MAG_06__testmultiplegenomes.RAST.CDS.291

118. trans-hexaprenyltranstransferase, EC 2.5.1.-, 2.5.1.30
   Isopentenyldiphosphate + all-trans-Hexaprenyl diphosphate → PPi + H+ + all-trans-Heptaprenyl diphosphate  (cytosol_0)
   Genes: Tepidimicrobiaceae_MAG_06__testmultiplegenomes.RAST.CDS.291

119. rxn12008, EC 2.5.1.-
   Isopentenyldiphosphate + all-trans-Heptaprenyl diphosphate → PPi + H+ + Farnesylfarnesylgeraniol  (cytosol_0)
   Genes: unknown gene

120. 4a-hydroxytetrahydrobiopterin hydro-lyase, EC 4.2.1.96
   4a-Hydroxytetrahydrobiopterin ⇌ H2O + Dihydrobiopterin  (cytosol_0)
   Genes: Tepidimicrobiaceae_MAG_06__testmultiplegenomes.RAST.CDS.1541

121. FACOAL170(ISO), EC 6.2.1.3
   ATP + CoA + fa11 → PPi + AMP + fa11coa  (cytosol_0)
   Genes: Tepidimicrobiaceae_MAG_06__testmultiplegenomes.RAST.CDS.1166

122. 4-methyl-3-hydroxy-hexanoyl-ACP hydro-lyase, EC 4.2.1.0
   4-methyl-3-hydroxy-hexanoyl-ACP ⇌ H2O + 4-methyl-trans-hex-2-enoyl-ACP  (cytosol_0)
   Genes: Tepidimicrobiaceae_MAG_06__testmultiplegenomes.RAST.CDS.2059

123. isohexadecanoyl-lipoteichoic acid synthesis (n=24), linked, glucose substituted, EC 2.4.1.52
   24 UDP-glucose + Isohexadecanoyllipoteichoic acid (n=24), linked, unsubstituted ⇌ 24 UDP + Isohexadecanoyllipoteichoic acid (n=24), linked, glucose substituted  (cytosol_0)
   Genes: Tepidimicrobiaceae_MAG_06__testmultiplegenomes.RAST.CDS.1746 or Tepidimicrobiaceae_MAG_06__testmultiplegenomes.RAST.CDS.1953

124. stearoyl-lipoteichoic acid synthesis (n=24), linked, N-acetylglucosamine substituted, EC 2.7.8.-
   24 UDP-N-acetylglucosamine + Stearoyllipoteichoic acid (n=24), linked, unsubstituted ⇌ 24 UDP + Stearoyllipoteichoic acid (n=24), linked, N-acetyl-D-glucosamine  (cytosol_0)
   Genes: Tepidimicrobiaceae_MAG_06__testmultiplegenomes.RAST.CDS.429 or Tepidimicrobiaceae_MAG_06__testmultiplegenomes.RAST.CDS.1449

125. FACOAL150(ISO), EC 6.2.1.3
   ATP + CoA + fa3 → PPi + AMP + fa3coa  (cytosol_0)
   Genes: Tepidimicrobiaceae_MAG_06__testmultiplegenomes.RAST.CDS.1166

126. isohexadecanoyl-lipoteichoic acid synthesis (n=24), linked, N-acetylglucosamine substituted, EC 2.7.8.-
   24 UDP-N-acetylglucosamine + Isohexadecanoyllipoteichoic acid (n=24), linked, unsubstituted ⇌ 24 UDP + Isohexadecanoyllipoteichoic acid (n=24), linked, N-acetyl-D-glucosamine  (cytosol_0)
   Genes: Tepidimicrobiaceae_MAG_06__testmultiplegenomes.RAST.CDS.1449 or Tepidimicrobiaceae_MAG_06__testmultiplegenomes.RAST.CDS.429

127. murein D,D-endopeptidase (murein4px4px4p) (periplasm)
   H2O + three disacharide linked murein units (tetrapeptide crosslinked tetrapeptide (A2pm->D-ala) & tetrapeptide corsslinked tetrapeptide (A2pm->D-ala)) (middle of chain) ⇌ three disacharide linked murein units (tetrapeptide crosslinked tetrapeptide (A2pm->D-ala), one uncrosslinked tetrapaptide) (middle of chain)  (cytosol_0)
   Genes: Tepidimicrobiaceae_MAG_06__testmultiplegenomes.RAST.CDS.1443 or Tepidimicrobiaceae_MAG_06__testmultiplegenomes.RAST.CDS.572 or Tepidimicrobiaceae_MAG_06__testmultiplegenomes.RAST.CDS.317 or Tepidimicrobiaceae_MAG_06__testmultiplegenomes.RAST.CDS.1812 or Tepidimicrobiaceae_MAG_06__testmultiplegenomes.RAST.CDS.1437

128. diacylglycerol kinase (n-C12:0), EC 2.7.1.107
   ATP + 1,2-Diacyl-sn-glycerol didodecanoyl → ADP + 1,2-didodecanoyl-sn-glycerol 3-phosphate  (cytosol_0)
   Genes: Tepidimicrobiaceae_MAG_06__testmultiplegenomes.RAST.CDS.824

129. CDP-diacylglycerol synthetase (n-C12:0), EC 2.7.7.41
   CTP + 1,2-didodecanoyl-sn-glycerol 3-phosphate → PPi + H+ + CDP-1,2-didodecanoylglycerol  (cytosol_0)
   Genes: Tepidimicrobiaceae_MAG_06__testmultiplegenomes.RAST.CDS.478

130. Phosphatidylglycerol synthase (n-C12:0), EC 2.7.8.5
   Glycerol-3-phosphate + CDP-1,2-didodecanoylglycerol ⇌ CMP + Phosphatidylglycerophosphate didodecanoyl  (cytosol_0)
   Genes: Tepidimicrobiaceae_MAG_06__testmultiplegenomes.RAST.CDS.1396

131. glycerol-3-phosphate acyltransferase (C16:0), EC 2.3.1.15
   2 H+ + Glycerol-3-phosphate + Palmitoyl-ACP → ACP + 1-hexadecanoyl-sn-glycerol 3-phosphate  (cytosol_0)
   Genes: Tepidimicrobiaceae_MAG_06__testmultiplegenomes.RAST.CDS.250 or Tepidimicrobiaceae_MAG_06__testmultiplegenomes.RAST.CDS.1341

132. Undecaprenyl-diphospho-N-acetylmuramoyl-(N-acetylglucosamine)-, EC 6.3.1.2
   ATP + NH3 + Undecaprenyl-diphospho-N-acetylmuramoyl--N-acetylglucosamine-L-ala-D-glu-meso-2-6-diaminopimeloyl-D-ala-D-ala → ADP + Phosphate + H+ + Undecaprenyl-diphospho-N-acetylmuramoyl-(N-acetylglucosamine)-L-alanyl-D-glutaminyl-meso-2,6-diaminopimeloyl-D-alanyl-D-alanine  (cytosol_0)
   Genes: Tepidimicrobiaceae_MAG_06__testmultiplegenomes.RAST.CDS.794

133. rxn04133
   H2O + 5-Hydroxyisourate → CO2 + H+ + Allantoin  (cytosol_0)
   Genes: unknown gene

134. Allantoin amidohydrolase, EC 3.5.2.5
   H2O + Allantoin ⇌ Allantoate  (cytosol_0)
   Genes: Tepidimicrobiaceae_MAG_06__testmultiplegenomes.RAST.CDS.84 or Tepidimicrobiaceae_MAG_06__testmultiplegenomes.RAST.CDS.262

135. 3-hydroxyacyl-[acyl-carrier-protein] dehydratase (n-C14:1), EC 4.2.1.61
   (R)-3-hydroxy-cis-myristol-7-eoyl-[acyl-carrier protein] ⇌ H2O + trans-3-cis-7-myristoleoyl-[acyl-carrier protein]  (cytosol_0)
   Genes: Tepidimicrobiaceae_MAG_06__testmultiplegenomes.RAST.CDS.2059

136. stearoyl-lipoteichoic acid synthesis (n=24), linked, glucose substituted, EC 2.4.1.52
   24 UDP-glucose + Stearoyllipoteichoic acid (n=24), linked, unsubstituted ⇌ 24 UDP + Stearoyllipoteichoic acid (n=24), linked, glucose substituted  (cytosol_0)
   Genes: Tepidimicrobiaceae_MAG_06__testmultiplegenomes.RAST.CDS.1953 or Tepidimicrobiaceae_MAG_06__testmultiplegenomes.RAST.CDS.1746

137. myristoyl-lipoteichoic acid synthesis (n=24), linked, N-acetylglucosamine substituted, EC 2.7.8.-
   24 UDP-N-acetylglucosamine + Myristoyllipoteichoic acid (n=24), linked, unsubstituted ⇌ 24 UDP + Myristoyllipoteichoic acid (n=24), linked, N-acetyl-D-glucosamine  (cytosol_0)
   Genes: Tepidimicrobiaceae_MAG_06__testmultiplegenomes.RAST.CDS.429 or Tepidimicrobiaceae_MAG_06__testmultiplegenomes.RAST.CDS.1449

138. Cystathionine L-homocysteine-lyase (deaminating), EC 4.4.1.8
   H2O + Cystathionine → NH3 + Pyruvate + Homocysteine  (cytosol_0)
   Genes: Tepidimicrobiaceae_MAG_06__testmultiplegenomes.RAST.CDS.1198

139. isotetradecanoyl-Diacylglycerol kinase, EC 2.7.1.107
   ATP + 1,2-Diisotetradecanoyl-sn-glycerol ⇌ ADP + 1,2-diisotetradecanoyl-sn-glycerol 3-phosphate  (cytosol_0)
   Genes: Tepidimicrobiaceae_MAG_06__testmultiplegenomes.RAST.CDS.824

140. isotetradecanoyl-phosphatidate cytidylyltransferase, EC 2.7.7.41
   CTP + 1,2-diisotetradecanoyl-sn-glycerol 3-phosphate → PPi + H+ + CDP-1,2-diisotetradecanoylglycerol  (cytosol_0)
   Genes: Tepidimicrobiaceae_MAG_06__testmultiplegenomes.RAST.CDS.478

141. isotetradecanoyl-CDPdiacylglycerol:sn-glycerol-3-phosphate 3-phosphatidyltransferase, EC 2.7.8.5
   Glycerol-3-phosphate + CDP-1,2-diisotetradecanoylglycerol ⇌ CMP + Diisotetradecanoylphosphatidylglycerophosphate  (cytosol_0)
   Genes: Tepidimicrobiaceae_MAG_06__testmultiplegenomes.RAST.CDS.1396

142. isotetradecanoyl-lipoteichoic acid synthesis (n=24), linked, N-acetylglucosamine substituted, EC 2.7.8.-
   24 UDP-N-acetylglucosamine + Isotetradecanoyllipoteichoic acid (n=24), linked, unsubstituted ⇌ 24 UDP + Isotetradecanoyllipoteichoic acid (n=24), linked, N-acetyl-D-glucosamine  (cytosol_0)
   Genes: Tepidimicrobiaceae_MAG_06__testmultiplegenomes.RAST.CDS.1449 or Tepidimicrobiaceae_MAG_06__testmultiplegenomes.RAST.CDS.429

143. fatty-acid--CoA ligase (octadecenoate)
   ATP + CoA + octadecenoate → PPi + AMP + Octadecenoyl-CoA  (cytosol_0)
   Genes: Tepidimicrobiaceae_MAG_06__testmultiplegenomes.RAST.CDS.1166

144. Nucleoside triphosphate pyrophosphorylase (dttp), EC 3.6.1.-
   H2O + TTP → PPi + 2 H+ + dTMP  (cytosol_0)
   Genes: Tepidimicrobiaceae_MAG_06__testmultiplegenomes.RAST.CDS.1672

145. diacylglycerol kinase (n-C14:0), EC 2.7.1.107
   ATP + 1,2-Diacyl-sn-glycerol ditetradecanoyl → ADP + 1,2-ditetradecanoyl-sn-glycerol 3-phosphate  (cytosol_0)
   Genes: Tepidimicrobiaceae_MAG_06__testmultiplegenomes.RAST.CDS.824

146. diacylglycerol kinase (n-C16:1), EC 2.7.1.107
   ATP + 1,2-Diacyl-sn-glycerol dihexadec-9-enoyl → ADP + 1,2-dihexadec-9-enoyl-sn-glycerol 3-phosphate  (cytosol_0)
   Genes: Tepidimicrobiaceae_MAG_06__testmultiplegenomes.RAST.CDS.824

147. CDP-diacylglycerol synthetase (n-C16:1), EC 2.7.7.41
   CTP + 1,2-dihexadec-9-enoyl-sn-glycerol 3-phosphate → PPi + H+ + CDP-1,2-dihexadec-9-enoylglycerol  (cytosol_0)
   Genes: Tepidimicrobiaceae_MAG_06__testmultiplegenomes.RAST.CDS.478

148. Phosphatidylglycerol synthase (n-C16:1), EC 2.7.8.5
   Glycerol-3-phosphate + CDP-1,2-dihexadec-9-enoylglycerol ⇌ CMP + Phosphatidylglycerophosphate dihexadec-9-enoyl  (cytosol_0)
   Genes: Tepidimicrobiaceae_MAG_06__testmultiplegenomes.RAST.CDS.1396

149. rxn42230_c0, EC 2.5.1.17
   2 ATP + Reduced-Flavoproteins + 2 Cbi(II) ⇌ 3 H+ + 2 Triphosphate + 2 Adenosyl cobinamide + Oxidized-Flavoproteins  (cytosol_0)
   Genes: Tepidimicrobiaceae_MAG_06__testmultiplegenomes.RAST.CDS.1685 or Tepidimicrobiaceae_MAG_06__testmultiplegenomes.RAST.CDS.1499

150. adenylate kinase (Inorganic triphosphate)
   AMP + Triphosphate ⇌ ADP + PPi  (cytosol_0)
   Genes: Tepidimicrobiaceae_MAG_06__testmultiplegenomes.RAST.CDS.1840

151. RXN-13329
   NH3 + Glyoxalate → H2O + Iminoglycine  (cytosol_0)
   Genes: unknown gene

152. enterobactin Fe(III) binding (spontaneous)
   Enterobactin + fe3 → Fe-enterochlin  (extracellular_0)
   Genes: unknown gene

153. fumarate reductase, EC 1.3.99.1
   Fumarate + 2-Demethylmenaquinol 8 → Succinate + 2-Demethylmenaquinone 8  (cytosol_0)
   Genes: unknown gene

154. Adenosine 3 5 bisphosphate 3 phosphohydrolase, EC 3.1.3.7
   H2O + Adenosine 3-5-bisphosphate → Phosphate + AMP  (cytosol_0)
   Genes: unknown gene

155. LPS heptose kinase I (LPS core synthesis)
   ATP + heptosyl-heptosyl-kdo2-lipidA → phospho-heptosyl-heptosyl-kdo2-lipidA + 4 H+ + ADP  (cytosol_0)
   Genes: unknown gene

156. heptosyltransferase III (LPS core synthesis)
   phospho-heptosyl-heptosyl-kdo2-lipidA + ADP-L-glycero-D-manno-heptose → heptosyl-phospho-heptosyl-heptosyl-kdo2-lipidA + ADP  (cytosol_0)
   Genes: unknown gene

157. LPS heptose kinase II (LPS core synthesis)
   heptosyl-phospho-heptosyl-heptosyl-kdo2-lipidA + ATP → phospho-heptosyl-phospho-heptosyl-heptosyl-kdo2-lipidA + ADP + H+  (cytosol_0)
   Genes: unknown gene

158. 3-deoxy-D-manno-octulosonic acid transferase III (LPS core biosynthesis)
   CMP-KDO + phospho-heptosyl-phospho-heptosyl-heptosyl-kdo2-lipidA → CMP + H+ + kdo-phospho-heptosyl-phospho-heptosyl-heptosyl-kdo2-lipidA  (cytosol_0)
   Genes: unknown gene

159. rhamnosyltransferase I (LPS core biosynthesis)
   dTDP-rhamnose + kdo-phospho-heptosyl-phospho-heptosyl-heptosyl-kdo2-lipidA + 4 H+ → dTDP + inner core oligosaccharide lipid A  (cytosol_0)
   Genes: unknown gene

160. glucosyltransferase I (LPS core synthesis)
   inner core oligosaccharide lipid A + UDP-glucose → UDP + glucosyl-inner core oligosaccharide lipid A + 4 H+  (cytosol_0)
   Genes: unknown gene

161. galactosyltransferase I (LPS core synthesis)
   glucosyl-inner core oligosaccharide lipid A + UDP-glucose → UDP + galactosyl-glucosyl-inner core oligosaccharide lipid A  (cytosol_0)
   Genes: unknown gene

162. glucosyltransferase II (LPS core synthesis)
   UDP-glucose + galactosyl-glucosyl-inner core oligosaccharide lipid A → UDP + glucosyl-galactosyl-glucosyl-inner core oligosaccharide lipid A  (cytosol_0)
   Genes: unknown gene

163. glucosyltransferase III (LPS core synthesis)
   UDP-glucose + glucosyl-galactosyl-glucosyl-inner core oligosaccharide lipid A → UDP + glucosyl-glucosyl-galactosyl-glucosyl-inner core oligosaccharide lipid A  (cytosol_0)
   Genes: unknown gene

164. heptosyltransferase IV (LPS core synthesis)
   glucosyl-glucosyl-galactosyl-glucosyl-inner core oligosaccharide lipid A + ADP-L-glycero-D-manno-heptose → ADP + core oligosaccharide lipid A  (cytosol_0)
   Genes: unknown gene

165. menaquinone biosynthesis protein related, EC 2.5.1.64, 4.1.1.71, 4.1.3.-
   Isochorismate + 2-Oxoglutarate + H+ → SHCHC + CO2 + Pyruvate  (cytosol_0)
   Genes: unknown gene

166. O-Succinylbenzoyl-CoA 1,4-dihydroxy-2-naphthoate-lyase, EC 4.1.3.36
   Succinylbenzoyl-CoA → CoA + 1-4-Dihydroxy-2-naphthoate  (cytosol_0)
   Genes: unknown gene

167. 2C methyl D erythritol 2 4 cyclodiphosphate dehydratase
   2-C-methyl-D-erythritol2-4-cyclodiphosphate + H+ + NADH → 1-Hydroxy-2-methyl-2-butenyl 4-diphosphate + H2O + NAD  (cytosol_0)
   Genes: unknown gene

168. pyruvate ferredoxin oxidoreductase, EC 1.2.7.1
   CO2 + Acetyl-CoA + H+ + Reducedferredoxin → CoA + Pyruvate + Oxidizedferredoxin  (cytosol_0)
   Genes: Tepidimicrobiaceae_MAG_06__testmultiplegenomes.RAST.CDS.931 or Tepidimicrobiaceae_MAG_06__testmultiplegenomes.RAST.CDS.1226

169. hydrogen ferredoxin oxidoreductase, EC 1.12.7.2, 1.12.99.-
   2 H+ + 2 Reducedferredoxin ⇌ 2 Oxidizedferredoxin + H2  (cytosol_0)
   Genes: (Tepidimicrobiaceae_MAG_06__testmultiplegenomes.RAST.CDS.1433 or Tepidimicrobiaceae_MAG_06__testmultiplegenomes.RAST.CDS.495) or (Tepidimicrobiaceae_MAG_06__testmultiplegenomes.RAST.CDS.1430 or Tepidimicrobiaceae_MAG_06__testmultiplegenomes.RAST.CDS.466 or Tepidimicrobiaceae_MAG_06__testmultiplegenomes.RAST.CDS.220 or Tepidimicrobiaceae_MAG_06__testmultiplegenomes.RAST.CDS.498) or (Tepidimicrobiaceae_MAG_06__testmultiplegenomes.RAST.CDS.496 or Tepidimicrobiaceae_MAG_06__testmultiplegenomes.RAST.CDS.466 or Tepidimicrobiaceae_MAG_06__testmultiplegenomes.RAST.CDS.1432 or Tepidimicrobiaceae_MAG_06__testmultiplegenomes.RAST.CDS.220) or (Tepidimicrobiaceae_MAG_06__testmultiplegenomes.RAST.CDS.497 or Tepidimicrobiaceae_MAG_06__testmultiplegenomes.RAST.CDS.1431 or Tepidimicrobiaceae_MAG_06__testmultiplegenomes.RAST.CDS.219)

170. 3 indol 3 ylpyruvate ferredoxin oxidoreductase decarboxylating CoA indole acetylating, EC 1.2.7.8
   CoA + Indolepyruvate + Oxidizedferredoxin ⇌ CO2 + S-2-(Indol-3-yl)acetyl-CoA + Reducedferredoxin  (cytosol_0)
   Genes: (Tepidimicrobiaceae_MAG_06__testmultiplegenomes.RAST.CDS.68 or Tepidimicrobiaceae_MAG_06__testmultiplegenomes.RAST.CDS.2031) or (Tepidimicrobiaceae_MAG_06__testmultiplegenomes.RAST.CDS.67 or Tepidimicrobiaceae_MAG_06__testmultiplegenomes.RAST.CDS.881)

171. biotin-carboxyl-carrier-protein:carbon-dioxide ligase (ADP-forming), EC 6.3.4.14
   ATP + H2CO3 + Holo-[carboxylase] → ADP + Phosphate + H+ + Carboxybiotin-carboxyl-carrier protein  (cytosol_0)
   Genes: Tepidimicrobiaceae_MAG_06__testmultiplegenomes.RAST.CDS.1276

172. Acetyl-CoA:carbon-dioxide ligase (ADP-forming), EC 6.4.1.2
   Acetyl-CoA + Carboxybiotin-carboxyl-carrier protein → Malonyl-CoA + Holo-[carboxylase]  (cytosol_0)
   Genes: Tepidimicrobiaceae_MAG_06__testmultiplegenomes.RAST.CDS.1481 and Tepidimicrobiaceae_MAG_06__testmultiplegenomes.RAST.CDS.1481